A KEGG organism pathway
Organism: Yersinia pestis 91001 (biovar Microtus) (Prokaryotes > Bacteria > Enterobacteria > Yersinia)
The steps and any description are KEGG's general ones. This genome's genes are matched to them by orthology.

Interactions and regulation (reference wiring, genes placed by orthology)
- Key: -> activation, -| inhibition, => induced expression, =| repressed expression, --- binding, -+- dissociation, ..> indirect effect, -/- lost interaction, ... state change.
- yopQ -| the complex of yopB + yopD (indirect effect)

Genes
- YP_3306: putative invasin [K13735]
- ypkA (YP_pCD13): putative targeted effector protein kinase YpkA [K23472; EC 2.7.11.1]
- yopT (YP_pCD67): putative cytotoxic effector protein YopT [K08599; EC 3.4.22.-]
- yopE (YP_pCD81): putative outer membrane virulence protein YopE [K23473]
- yopH (YP_pCD17): putative protein-tyrosine phosphatase Yop effector YopH [K23474; EC 3.1.3.48]
- yopB (YP_pCD54): putative Yop targeting protein YopB [K23475]
- yopD (YP_pCD55): putative Yop negative regulation/targeting component YopD [K23476]
- yopQ (YP_pCD68): putative virulence determinant protein YopQ [K23477]
- yopM (YP_pCD60): putative targeted effector protein YopM [K23478]
- yopJ (YP_pCD14): putative targeted effector protein YopJ [K08598]

Name of this pathway: Yersinia infection - Yersinia pestis 91001 (biovar Microtus)
KEGG pathway ypm05135
Class: Human Diseases > Infectious disease: bacterial
